P2_A4 (Mvgnu/glyclact): Phenylalanine, tyrosine and tryptophan biosynthesis
Organism: an organism or community that the file does not name
3 reactions and 1 gene.
The model file names no subsystems; reactions are grouped by the subsystem or pathway that their identifiers have in BiGG, VMH, KEGG or MetaCyc, so a group may be only a fragment of its pathway.

reaction | equation | compartment | EC | gene rule | PMID
Quinate dehydrogenase  pyrroloquinoline quinone | Pyrroloquinoline-quinone + Quinate <-> 3-Dehydroquinate + Reduced pyrroloquinoline-quinone | cytosol | 1.1.5.8, 1.1.99.25 | OOCKOHEF_01949 | -
QSDH | Pyrroloquinoline-quinone + Shikimate <-> 3-Dehydroshikimate + Reduced pyrroloquinoline-quinone | cytosol | - | OOCKOHEF_01949 | -
SKDH_1 | 3-Dehydroshikimate + H+ + NADH -> NAD+ + Shikimate | cytosol | - | - | -